Glycerolipid metabolism in Streptococcus equi subsp. zooepidemicus
Subsystem of 40041.89 (emmamglass/PATHGENN), a genome-scale metabolic model of Streptococcus equi subsp. zooepidemicus. It holds 6 reactions and 10 genes.
The model file names no subsystems; reactions are grouped by the subsystem or pathway that their identifiers have in BiGG, VMH, KEGG or MetaCyc, so a group may be only a fragment of its pathway.
The model names genes by KEGG entries, such as orn:DV701_17895. These are probably homologs, not this organism's own genes.

1. Phosphatidylglycerol:Membrane-Derived-Oligosaccharide-D-Glucose Glycerophosphotransferase, EC 2.7.8.20
   Phosphatidylglycerol + Diglucosyl-diacylglycerol ⇌ Glycerophosphoglycoglycerolipid + 1,2-Diacyl-sn-glycerol  (cytosol)
   Genes: orn:DV701_17895 or seq:SZO_11000

2. ATP:1,2-diacylglycerol 3-phosphotransferase, EC 2.7.1.107
   ATP + 1,2-Diacyl-sn-glycerol ⇌ 1,2-diacyl-sn-glycerol 3-phosphate + ADP + H+  (cytosol)
   Genes: apr:Apre_0330 or jeh:EJN90_04095 or sez:Sez_0785 or seq:SZO_10050

3. UDPglucose:1,2-diacylglycerol 3-D-glucosyltransferase, EC 2.4.1.157, 2.4.1.336
   UDP-glucose + 1,2-Diacyl-sn-glycerol ⇌ Glcbeta1->3acyl2Gro + UDP  (cytosol)
   Genes: mpz:Marpi_0366

4. ATP:glycerol 3-phosphotransferase, EC 2.7.1.30
   Glycerol + ATP ⇌ ADP + H+ + Glycerol-3-phosphate  (cytosol)
   Genes: sez:Sez_1603

5. Sn-Glycerol-3-Phosphate Phosphohydrolase, EC 3.1.3.21
   Glycerol-3-phosphate + H2O → Glycerol + Phosphate  (cytosol)
   Genes: apak:AP3564_14910

6. Glycerol:Nad+ 2-Oxidoreductase, EC 1.1.1.6
   NAD + Glycerol ⇌ NADH + H+ + Glycerone  (cytosol)
   Genes: seq:SZO_18150